Pyruvate metabolism in Homo sapiens
Subsystem of blankName (saracardoso/Metabolic_Models), a genome-scale metabolic model of Homo sapiens. It holds 33 reactions and 47 genes.

- acetaldehyde + H2O + NAD+ => acetate + 2 H+ + NADH in the cytosol. MAR01568 (EC 1.2.1.4, 1.2.1.5), encoded by ALDH3B1 or ALDH3A1 or ALDH3B2 or ALDH1A3. PMID 11790142, 2060039, 2549038, 4387261, 8155713, 8328987. Closed in the default model.
- malate + NAD+ => CO2 + NADH + pyruvate in the mitochondria. MAR04087 (EC 1.1.1.38, 1.1.1.39), encoded by ME2 or ME3. PMID 15989682, 16171388, 4407365, 4778267, 7757881, 8106447. Closed in the default model.
- ATP + HCO3- + pyruvate => ADP + H+ + OAA + Pi in the mitochondria. MAR04143 (EC 6.4.1.1), encoded by PC. PMID 12437512, 7918683. Closed in the default model.
- GTP + OAA => CO2 + GDP + PEP in the mitochondria. MAR04103 (EC 4.1.1.32), encoded by PCK2. PMID 11851336, 14505680, 728402, 8325643, 8645161.
- H+ + NADH + pyruvate <=> L-lactate + NAD+ in the mitochondria. MAR04280 (EC 1.1.1.27), encoded by LDHB or LDHA or UEVLD or LDHC or LDHAL6A or LDHAL6B. PMID 12042361, 17045662, 7449128, 9927705, 18253497.
- malate + NADP+ => CO2 + NADPH + pyruvate in the cytosol. MAR04089 (EC 1.1.1.38, 1.1.1.40), encoded by RWDD2A or ME1. PMID 15989682, 16171388, 1935931, 4407365, 4778267, 7757881, 8106447. Closed in the default model.
- D-lactate + NAD+ <=> H+ + NADH + pyruvate in the cytosol. MAR08512 (EC 1.1.2.4), encoded by LDHD.
- malate + NADP+ => CO2 + NADPH + pyruvate in the mitochondria. MAR04091 (EC 1.1.1.38, 1.1.1.40), encoded by ME2 or ME3. PMID 15989682, 16171388, 1935931, 4407365, 4778267, 7757881, 8106447. Closed in the default model.
- acetyl-CoA + H2O => acetate + CoA + H+ in the cytosol. MAR04093 (EC 3.1.2.1), encoded by ACOT12. PMID 11322891, 12545200, 16951743, 34392, 6151837, 7696329. Closed in the default model.
- acetyl-CoA + H2O => acetate + CoA + H+ in the mitochondria. MAR04095 (EC 3.1.2.1), encoded by ACOT12. PMID 11322891, 12545200, 16951743, 34392, 6151837, 7696329. Closed in the default model.
- GTP + OAA => CO2 + GDP + PEP in the cytosol. MAR04101 (EC 4.1.1.32), encoded by PCK1. PMID 11851336, 14505680, 728402, 8325643, 8645161.
- CDP + H+ + PEP => CTP + pyruvate in the cytosol. MAR04193 (EC 2.7.1.40), encoded by PKM or PKLR. PMID 1009117, 7154942. Closed in the default model.
- acetone + H+ + NADPH + O2 => H2O + hydroxyacetone + NADP+ in the cytosol. MAR08498, encoded by CYP2E1. Closed in the default model.
- H+ + hydroxyacetone + NADPH + O2 => 2 H2O + methylglyoxal + NADP+ in the cytosol. MAR08499, encoded by CYP2E1. Closed in the default model.
- GSH + methylglyoxal => (R)-S-lactoylglutathione in the cytosol. MAR03853 (EC 4.4.1.5), encoded by GLO1 or GLOD4.
- (R)-S-lactoylglutathione + H2O => D-lactate + GSH + H+ in the cytosol. MAR03857 (EC 3.1.2.6), encoded by HAGH or HAGHL.
- D-lactate [cytosol] + 2 ferricytochrome C [mitochondria] => 2 ferrocytochrome C [mitochondria] + 2 H+ [cytosol] + pyruvate [cytosol]. MAR03859 (EC 1.1.2.4), encoded by LDHD or CYB5D1. Closed in the default model.
- (R)-S-lactoylglutathione + H+ + NADH <=> D-lactaldehyde + GSH + NAD+ in the cytosol. MAR08502 (EC 1.1.1.1), encoded by ADHFE1 or ADH6 or ADH1A or ADH7 or ADH1B or ADH5 or ADH4 or ADH1C.
- D-lactaldehyde + H2O + NAD+ => D-lactate + 2 H+ + NADH in the cytosol. MAR08504 (EC 1.2.1.3), encoded by ALDH3A2 or ALDH2 or ALDH1B1 or ALDH9A1 or ALDH7A1. Closed in the default model.
- D-lactaldehyde + H+ + NADPH => NADP+ + propane-1,2-diol in the cytosol. MAR08509 (EC 1.1.1.21, 1.1.1.2), encoded by AKR7A2 or AKR1B1 or AKR1A1.
- NAD+ + propane-1,2-diol => D-lactaldehyde + H+ + NADH in the cytosol. MAR08507, encoded by ADHFE1 or ADH6 or PTGR3 or ADH1A or ADH7 or ADH1B or ADH5 or ADH4 or ADH1C. Closed in the default model.
- NAD+ + propane-1,2-diol => H+ + lactaldehyde + NADH in the cytosol. MAR08508, encoded by ADHFE1 or ADH6 or PTGR3 or ADH1A or ADH7 or ADH1B or ADH5 or ADH4 or ADH1C. Closed in the default model.
- H+ + lactaldehyde + NADPH => NADP+ + propane-1,2-diol in the cytosol. MAR03855 (EC 1.1.1.21), encoded by AKR1B1 or AKR1B10. Closed in the default model.
- H2O + lactaldehyde + NAD+ => 2 H+ + L-lactate + NADH in the cytosol. MAR08503 (EC 1.2.1.4, 1.2.1.5), encoded by ALDH3B1 or ALDH3A2 or ALDH3A1 or ALDH3B2 or ALDH9A1 or ALDH7A1 or ALDH1A3. Closed in the default model.
- 2 ferricytochrome C [mitochondria] + L-lactate [cytosol] => 2 ferrocytochrome C [mitochondria] + 2 H+ [cytosol] + pyruvate [cytosol]. MAR08514 (EC 1.1.2.4), encoded by LDHD or CYB5D1. Closed in the default model.
- H+ + methylglyoxal + NADH => lactaldehyde + NAD+ in the cytosol. MAR03854 (EC 1.1.1.21), encoded by AKR1B1 or AKR1B10. Closed in the default model.
- H+ + methylglyoxal + NADPH => hydroxyacetone + NADP+ in the cytosol. MAR08497 (EC 1.1.1.21, 1.1.1.2), encoded by AKR7A2 or AKR1B1 or AKR1A1.
- H+ + hydroxyacetone + NADPH => NADP+ + propane-1,2-diol in the cytosol. MAR08500 (EC 1.1.1.21, 1.1.1.2), encoded by AKR7A2 or AKR1B1 or AKR1A1.
- H+ + methylglyoxal + NADPH => D-lactaldehyde + NADP+ in the cytosol. MAR08501 (EC 1.1.1.79, 1.1.1.81), encoded by GRHPR.
- H2O + lactaldehyde + NAD+ => 2 H+ + L-lactate + NADH in the mitochondria. MAR08506 (EC 1.2.1.3), encoded by ALDH3A2 or ALDH2 or ALDH1B1 or ALDH9A1 or ALDH7A1. Closed in the default model.
- (R)-S-lactoylglutathione + H2O => D-lactate + GSH + H+ in the mitochondria. MAR08511 (EC 3.1.2.6), encoded by HAGH or HAGHL.
- DHAP => methylglyoxal + Pi in the cytosol. MAR08516, encoded by AUH.
- GAP => methylglyoxal + Pi in the cytosol. MAR08517 (EC 4.2.3.3), no gene assigned. Closed in the default model.